Glycerophospholipid metabolism in Clostridium perfringens D str JGS1721 (part 1 of 2)
Subsystem of AGORA2 Clostridium perfringens D str JGS1721, a genome-scale metabolic model of Clostridium perfringens D str JGS1721, version 2.01. It holds 184 reactions and 65 genes.

1. 1,3-propanediol dehydrogenase, reversible (13PPDHr), EC 1.1.1.202
   3-Hydroxypropanal + H+ + NADH ⇌ Propane-1,3-diol + NAD+  (cytosol)
   Genes: CJD_RS06595 or CJD_RS06595

2. CDPcholine:1-alkenyl-2-acylglycerol cholinephosphotransferase (AAGCPT)
   1-Alkenyl-2-acylglycerol + CDPcholine ⇌ Choline plasmalogen + CMP + H+  (cytosol)
   Genes: WP_003475569.1

3. 14-methyl-hexa-decanoyl-ACP[acyl-carrier-protein] transferase (AIHPDCOATA), EC 2.3.1.180
   14-methyl-hexa-decanoyl-ACP + CoA ⇌ acyl carrier protein + fa12coa,Anteiso-C17:0 CoA Anteisoheptadecanoyl-CoA  (cytosol)
   Genes: WP_003472258.1 or CJD_RS12100

4. 2-methylbutanoyl-CoA[acyl-carrier-protein] transferase (2MBCOATA), EC 2.3.1.180
   2-methylbutanoyl-CoA(4-) + acyl carrier protein ⇌ 2-methylbutanoyl-ACP,2-methylbutyryl-ACP + CoA  (cytosol)
   Genes: WP_003472258.1 or CJD_RS12100

5. 12-methyl-tetra-decanoyl-ACP[acyl-carrier-protein] transferase (AIPDCOATA), EC 2.3.1.180
   12-methyl-tetra-decanoyl-ACP + CoA ⇌ acyl carrier protein + fa4coa,Anteiso-C15:0 CoA Anteisopentadecanoyl-CoA  (cytosol)
   Genes: WP_003472258.1 or CJD_RS12100

6. 2-methylpropionyl-CoA[acyl-carrier-protein] transferase (IBCOATA), EC 2.3.1.180
   acyl carrier protein + isobutyryl-CoA(4-) ⇌ 2-methylpropionyl-ACP,isobutyryl-ACP + CoA  (cytosol)
   Genes: WP_003472258.1 or CJD_RS12100

7. 14-methyl-pentadecanoyl-ACP[acyl-carrier-protein] transferase (IHDCOATA), EC 2.3.1.180
   14-methyl-pentadecanoyl-ACP + CoA ⇌ acyl carrier protein + fa6coa,Iso-C16:0 CoA Isohexadecanoyl-CoA  (cytosol)
   Genes: WP_003472258.1 or CJD_RS12100

8. 15-methyl-hexa-decanoyl-ACP[acyl-carrier-protein] transferase (IHPDCOATA), EC 2.3.1.180
   15-methyl-hexa-decanoyl-ACP + CoA ⇌ acyl carrier protein + fa11coa, Iso-C17:0 CoA Isoheptadecanoyl-CoA  (cytosol)
   Genes: CJD_RS12100 or WP_003472258.1

9. 13-methyl-tetra-decanoyl-ACP[acyl-carrier-protein] transferase (IPDCOATA), EC 2.3.1.180
   13-methyl-tetra-decanoyl-ACP + CoA ⇌ acyl carrier protein + fa3coa,Iso-C15:0 CoA Isopentadecanoyl-CoA  (cytosol)
   Genes: WP_003472258.1 or CJD_RS12100

10. 12-methyl-tridecanoyl-ACP[acyl-carrier-protein] transferase (ITDCOATA), EC 2.3.1.180
   12-methyl-tridecanoyl-ACP + CoA ⇌ acyl carrier protein + fa1coa,Iso-C14:0 CoA Isotetradecanoyl-CoA  (cytosol)
   Genes: WP_003472258.1 or CJD_RS12100

11. 3-methylbutanoyl-CoA[acyl-carrier-protein] transferase (IVCOATA), EC 2.3.1.180
   acyl carrier protein + Isovaleryl-CoA ⇌ 3-methylbutanoyl-ACP,isovaleryl-ACP + CoA  (cytosol)
   Genes: WP_003472258.1 or CJD_RS12100

12. hexadecanoyl-ACP[acyl-carrier-protein] transferase (PMTCOATA), EC 2.3.1.180
   CoA + Palmitoyl-ACP (n-C16:0ACP) ⇌ acyl carrier protein + Palmitoyl-CoA (n-C16:0CoA)  (cytosol)
   Genes: WP_003472258.1 or CJD_RS12100

13. stearyl-ACP[acyl-carrier-protein] transferase (STCOATA), EC 2.3.1.180
   CoA + Octadecanoyl-ACP (n-C18:0ACP) ⇌ acyl carrier protein + Stearoyl-CoA (n-C18:0CoA)  (cytosol)
   Genes: CJD_RS12100 or WP_003472258.1

14. tetradecanoyl-ACP[acyl-carrier-protein] transferase (TDCOATA), EC 2.3.1.180
   CoA + Myristoyl-ACP (n-C14:0ACP) ⇌ acyl carrier protein + Tetradecanoyl-CoA (n-C14:0CoA)  (cytosol)
   Genes: WP_003472258.1 or CJD_RS12100

15. myristoyl-1-acylglycerol-3-phosphate O-acyltransferase (ACOAAGPAT140), EC 2.3.1.51
   1-tetradecanoyl-sn-glycerol 3-phosphate + Tetradecanoyl-CoA (n-C14:0CoA) → CoA + 1,2-ditetradecanoyl-sn-glycerol 3-phosphate  (cytosol)
   Genes: CJD_RS14000 or CJD_RS13225 or WP_003475934.1

16. CDP-diacylglycerol synthetase (n-C14:0) (DASYN140), EC 2.7.7.41
   CTP + H+ + 1,2-ditetradecanoyl-sn-glycerol 3-phosphate → CDP-1,2-ditetradecanoylglycerol + Diphosphate  (cytosol)
   Genes: CJD_RS16905 or I6G60_RS06865 [WP_003459799.1]

17. Phosphatidylglycerol synthase (n-C14:0) (PGSA140), EC 2.7.8.5
   CDP-1,2-ditetradecanoylglycerol + Glycerol 3-phosphate → CMP + H+ + Phosphatidylglycerophosphate (ditetradecanoyl, n-C14:0)  (cytosol)
   Genes: CJD_RS13805 or CJD_RS12845 or pgsA [WP_003469140.1]

18. Phosphatidylserine syntase (n-C14:0) (PSSA140), EC 2.7.8.8
   CDP-1,2-ditetradecanoylglycerol + L-serine → CMP + H+ + phosphatidylserine (ditetradecanoyl, n-C14:0)  (cytosol)
   Genes: CJD_RS16525 or pssA [WP_003453570.1]

19. Phosphatidylserine decarboxylase (n-C14:0) (PSD140), EC 4.1.1.65
   H+ + phosphatidylserine (ditetradecanoyl, n-C14:0) → CO2 + phosphatidylethanolamine (ditetradecanoyl, n-C14:0)  (cytosol)
   Genes: WP_003474875.1

20. stearoyl-1-acylglycerol-3-phosphate O-acyltransferase (ACOAAGPAT180), EC 2.3.1.51
   1-octadecanoyl-sn-glycerol 3-phosphate + Stearoyl-CoA (n-C18:0CoA) → CoA + 1,2-dioctadecanoyl-sn-glycerol 3-phosphate  (cytosol)
   Genes: CJD_RS14000 or WP_003475934.1 or CJD_RS13225

21. CDP-diacylglycerol synthetase (n-C18:0) (DASYN180), EC 2.7.7.41
   CTP + H+ + 1,2-dioctadecanoyl-sn-glycerol 3-phosphate → CDP-1,2-dioctadecanoylglycerol + Diphosphate  (cytosol)
   Genes: I6G60_RS06865 [WP_003459799.1] or CJD_RS16905

22. Phosphatidylglycerol synthase (n-C18:0) (PGSA180), EC 2.7.8.5
   CDP-1,2-dioctadecanoylglycerol + Glycerol 3-phosphate → CMP + H+ + Phosphatidylglycerophosphate (dioctadecanoyl, n-C18:0)  (cytosol)
   Genes: CJD_RS13805 or pgsA [WP_003469140.1] or CJD_RS12845

23. phosphatidylglycerol phosphate phosphatase (n-C18:0) (PGPP180), EC 3.1.3.27
   H2O + Phosphatidylglycerophosphate (dioctadecanoyl, n-C18:0) → Phosphatidylglycerol (dioctadecanoyl, n-C18:0) + phosphate  (cytosol)

24. stearoyl-cardiolipin synthase (CLPNS180), EC 2.7.8.-
   2 Phosphatidylglycerol (dioctadecanoyl, n-C18:0) ⇌ cardiolipin (tetraoctadecanoyl, n-C18:0) + Glycerol  (cytosol)
   Genes: CJD_RS14180 or CJD_RS15875 or CJD_RS03125 or CJD_RS00920

25. myristoyl-cardiolipin synthase (CLPNS140), EC 2.7.8.-
   2 Phosphatidylglycerol (ditetradecanoyl, n-C14:0) ⇌ cardiolipin (tetratetradecanoyl, n-C14:0) + Glycerol  (cytosol)
   Genes: CJD_RS14180 or CJD_RS15875 or CJD_RS00920 or CJD_RS03125

26. palmitoyl-cardiolipin synthase (CLPNS160), EC 2.7.8.-
   2 Phosphatidylglycerol (dihexadecanoyl, n-C16:0) ⇌ cardiolipin (tetrahexadecanoyl, n-C16:0) + Glycerol  (cytosol)
   Genes: CJD_RS14180 or CJD_RS15875 or CJD_RS00920 or CJD_RS03125

27. anteisopentadecanoyl-cardiolipin synthase (CLPNSAI15), EC 2.7.8.-
   2 Phosphatidylglycerol (12-methyl-tetradecanoyl, anteiso-C15) ⇌ cardiolipin (12-methyl-tetradecanoyl, anteiso-C15) + Glycerol  (cytosol)
   Genes: CJD_RS15875 or CJD_RS14180 or CJD_RS00920 or CJD_RS03125

28. anteisoheptadecanoyl-cardiolipin synthase (CLPNSAI17), EC 2.7.8.-
   2 Phosphatidylglycerol (14-methyl-hexadecanoyl, anteiso-C17) ⇌ cardiolipin (14-methyl-hexadecanoyl, anteiso-C17) + Glycerol  (cytosol)
   Genes: CJD_RS00920 or CJD_RS03125 or CJD_RS14180 or CJD_RS15875

29. isotetradecanoyl-cardiolipin synthase (CLPNSI14), EC 2.7.8.-
   2 Phosphatidylglycerol (12-methyltridecanoyl, iso-C14) ⇌ cardiolipin (12-methyl-tridecanoyl, iso-C14) + Glycerol  (cytosol)
   Genes: CJD_RS15875 or CJD_RS14180 or CJD_RS00920 or CJD_RS03125

30. isopentadecanoyl-cardiolipin synthase (CLPNSI15), EC 2.7.8.-
   2 Phosphatidylglycerol (13-methyltetradecanoyl, iso-C15) ⇌ cardiolipin (13-methyl-tetradecanoyl, iso-C15) + Glycerol  (cytosol)
   Genes: CJD_RS00920 or CJD_RS03125 or CJD_RS14180 or CJD_RS15875

31. isohexadecanoyl-cardiolipin synthase (CLPNSI16), EC 2.7.8.-
   2 Phosphatidylglycerol (14-methylpentadecanoyl, iso-C16) ⇌ cardiolipin (14-methyl-pentadecanoyl, iso-C16) + Glycerol  (cytosol)
   Genes: CJD_RS00920 or CJD_RS03125 or CJD_RS15875 or CJD_RS14180

32. isoheptadecanoyl-cardiolipin synthase (CLPNSI17), EC 2.7.8.-
   2 Phosphatidylglycerol (15-methyl-hexadecanoyl, iso-C17) ⇌ cardiolipin (15-methyl-hexadecanoyl, iso-C17) + Glycerol  (cytosol)
   Genes: CJD_RS00920 or CJD_RS03125 or CJD_RS14180 or CJD_RS15875

33. Glycerol dehydrogenase (GLYCDx), EC 1.1.1.6
   Glycerol + NAD+ → glycerone + H+ + NADH  (cytosol)
   Genes: (I6G60_RS00990 [WP_003448555.1] or CJD_RS10575) or (I6G60_RS00990 [WP_003448555.1] or CJD_RS10575)

34. dihydroxyacetone kinase (DHAK), EC 2.7.1.29
   ATP + glycerone → ADP + Dihydroxyacetone phosphate + H+  (cytosol)
   Genes: WP_003464449.1 or CJD_RS09495 or WP_043014147.1 or CJD_RS11920

35. Alkaline Phosphatase (ALKP), EC 3.1.3.1
   Dihydroxyacetone phosphate + H2O → glycerone + phosphate  (cytosol)
   Genes: WP_025648536.1 or I6G60_RS07290 [WP_003449611.1] or WP_043014225.1 or WP_004459915.1 or WP_003473876.1 or WP_011590862.1

36. Glycerol-3-Phosphate Dehydrogenase (NAD) (G3PD1), EC 1.1.1.94
   Glycerol 3-phosphate + NAD+ ⇌ Dihydroxyacetone phosphate + H+ + NADH  (cytosol)
   Genes: CJD_RS10130 or CJD_RS10130

37. Glycerol Kinase (GLYK), EC 2.7.1.30
   ATP + Glycerol → ADP + Glycerol 3-phosphate + H+  (cytosol)
   Genes: WP_003462978.1 or CJD_RS02040

38. glycerol-3-phosphate acyltransferase (C12:0) (G3PAT120), EC 2.3.1.15
   Dodecanoyl-ACP (n-C12:0ACP) + Glycerol 3-phosphate → 1-acyl-sn-glycerol 3-phosphate(2-) + acyl carrier protein  (cytosol)
   Genes: CJD_RS09965 and unknown gene

39. 1-tetradecanoyl-sn-glycerol 3-phosphate O-acyltransferase (n-C12:0) (AGPAT120), EC 2.3.1.51
   1-acyl-sn-glycerol 3-phosphate(2-) + Dodecanoyl-ACP (n-C12:0ACP) → acyl carrier protein + 1,2-didodecanoyl-sn-glycerol 3-phosphate  (cytosol)
   Genes: CJD_RS14000 or WP_003475934.1 or CJD_RS13225

40. CDP-diacylglycerol synthetase (n-C12:0) (DASYN120), EC 2.7.7.41
   CTP + H+ + 1,2-didodecanoyl-sn-glycerol 3-phosphate → CDP-1,2-didodecanoylglycerol + Diphosphate  (cytosol)
   Genes: CJD_RS16905 or I6G60_RS06865 [WP_003459799.1]

41. Phosphatidylglycerol synthase (n-C12:0) (PGSA120), EC 2.7.8.5
   CDP-1,2-didodecanoylglycerol + Glycerol 3-phosphate → CMP + H+ + Phosphatidylglycerophosphate (didodecanoyl, n-C12:0)  (cytosol)
   Genes: CJD_RS13805 or pgsA [WP_003469140.1] or CJD_RS12845

42. Phosphatidylserine syntase (n-C12:0) (PSSA120), EC 2.7.8.8
   CDP-1,2-didodecanoylglycerol + L-serine → CMP + H+ + phosphatidylserine (didodecanoyl, n-C12:0)  (cytosol)
   Genes: CJD_RS16525 or pssA [WP_003453570.1]

43. Phosphatidylserine decarboxylase (n-C12:0) (PSD120), EC 4.1.1.65
   H+ + phosphatidylserine (didodecanoyl, n-C12:0) → CO2 + phosphatidylethanolamine (didodecanoyl, n-C12:0)  (cytosol)
   Genes: WP_003474875.1

44. Lysophospholipase L1 (2-acylglycerophosphotidate, n-C12:0) (LPLIPAL1A120), EC 3.1.1.5
   1-acyl-sn-glycerol 3-phosphate(2-) + H2O → laurate + Glycerol 3-phosphate + H+  (cytosol)
   Genes: (CJD_RS02775 or WP_003476454.1) or CJD_RS17030

45. glycerol-3-phosphate acyltransferase (C14:0) (G3PAT140), EC 2.3.1.15
   Glycerol 3-phosphate + Myristoyl-ACP (n-C14:0ACP) → 1-tetradecanoyl-sn-glycerol 3-phosphate + acyl carrier protein  (cytosol)
   Genes: unknown gene and CJD_RS09965

46. 1-tetradecanoyl-sn-glycerol 3-phosphate O-acyltransferase (n-C14:0) (AGPAT140), EC 2.3.1.51
   1-tetradecanoyl-sn-glycerol 3-phosphate + Myristoyl-ACP (n-C14:0ACP) → acyl carrier protein + 1,2-ditetradecanoyl-sn-glycerol 3-phosphate  (cytosol)
   Genes: CJD_RS14000 or CJD_RS13225 or WP_003475934.1

47. Lysophospholipase L1 (2-acylglycerophosphotidate, n-C14:0) (LPLIPAL1A140), EC 3.1.1.5
   1-tetradecanoyl-sn-glycerol 3-phosphate + H2O → Glycerol 3-phosphate + H+ + tetradecanoate (n-C14:0)  (cytosol)
   Genes: (CJD_RS02775 or WP_003476454.1) or CJD_RS17030

48. glycerol-3-phosphate acyltransferase (C14:1) (G3PAT141), EC 2.3.1.15
   Glycerol 3-phosphate + cis-tetradec-7-enoyl-[acyl-carrier protein] (n-C14:1) → 1-tetradec-7-enoyl-sn-glycerol 3-phosphate + acyl carrier protein  (cytosol)
   Genes: CJD_RS09965 and unknown gene

49. 1-tetradec-7-enoyl-sn-glycerol 3-phosphate O-acyltransferase (n-C14:1) (AGPAT141), EC 2.3.1.51
   1-tetradec-7-enoyl-sn-glycerol 3-phosphate + cis-tetradec-7-enoyl-[acyl-carrier protein] (n-C14:1) → acyl carrier protein + 1,2-ditetradec-7-enoyl-sn-glycerol 3-phosphate  (cytosol)
   Genes: CJD_RS14000 or CJD_RS13225 or WP_003475934.1

50. CDP-diacylglycerol synthetase (n-C14:1) (DASYN141), EC 2.7.7.41
   CTP + H+ + 1,2-ditetradec-7-enoyl-sn-glycerol 3-phosphate → CDP-1,2-ditetradec-7-enoylglycerol + Diphosphate  (cytosol)
   Genes: CJD_RS16905 or I6G60_RS06865 [WP_003459799.1]

51. Phosphatidylglycerol synthase (n-C14:1) (PGSA141), EC 2.7.8.5
   CDP-1,2-ditetradec-7-enoylglycerol + Glycerol 3-phosphate → CMP + H+ + Phosphatidylglycerophosphate (ditetradec-7-enoyl, n-C14:1)  (cytosol)
   Genes: CJD_RS13805 or pgsA [WP_003469140.1] or CJD_RS12845

52. Phosphatidylserine syntase (n-C14:1) (PSSA141), EC 2.7.8.8
   CDP-1,2-ditetradec-7-enoylglycerol + L-serine → CMP + H+ + phosphatidylserine (ditetradec-7-enoyl, n-C14:1)  (cytosol)
   Genes: pssA [WP_003453570.1] or CJD_RS16525

53. Phosphatidylserine decarboxylase (n-C14:1) (PSD141), EC 4.1.1.65
   H+ + phosphatidylserine (ditetradec-7-enoyl, n-C14:1) → CO2 + phosphatidylethanolamine (ditetradec-7-enoyl, n-C14:1)  (cytosol)
   Genes: WP_003474875.1

54. Lysophospholipase L1 (2-acylglycerophosphotidate, n-C14:1) (LPLIPAL1A141), EC 3.1.1.5
   1-tetradec-7-enoyl-sn-glycerol 3-phosphate + H2O → Glycerol 3-phosphate + H+ + tetradecenoate (n-C14:1)  (cytosol)
   Genes: (WP_003476454.1 or CJD_RS02775) or CJD_RS17030

55. glycerol-3-phosphate acyltransferase (C16:0) (G3PAT160), EC 2.3.1.15
   Glycerol 3-phosphate + Palmitoyl-ACP (n-C16:0ACP) → 1-hexadecanoyl-sn-glycerol 3-phosphate + acyl carrier protein  (cytosol)
   Genes: unknown gene and CJD_RS09965

56. palmitoyl-1-acylglycerol-3-phosphate O-acyltransferase (ACOAAGPAT160), EC 2.3.1.51
   1-hexadecanoyl-sn-glycerol 3-phosphate + Palmitoyl-CoA (n-C16:0CoA) → CoA + 1,2-dihexadecanoyl-sn-glycerol 3-phosphate  (cytosol)
   Genes: CJD_RS14000 or CJD_RS13225 or WP_003475934.1

57. CDP-diacylglycerol synthetase (n-C16:0) (DASYN160), EC 2.7.7.41
   CTP + H+ + 1,2-dihexadecanoyl-sn-glycerol 3-phosphate → CDP-1,2-dihexadecanoylglycerol + Diphosphate  (cytosol)
   Genes: CJD_RS16905 or I6G60_RS06865 [WP_003459799.1]

58. Phosphatidylglycerol synthase (n-C16:0) (PGSA160), EC 2.7.8.5
   CDP-1,2-dihexadecanoylglycerol + Glycerol 3-phosphate → CMP + H+ + Phosphatidylglycerophosphate (dihexadecanoyl, n-C16:0)  (cytosol)
   Genes: pgsA [WP_003469140.1] or CJD_RS12845 or CJD_RS13805

59. Phosphatidylserine syntase (n-C16:0) (PSSA160), EC 2.7.8.8
   CDP-1,2-dihexadecanoylglycerol + L-serine → CMP + H+ + phosphatidylserine (dihexadecanoyl, n-C16:0)  (cytosol)
   Genes: CJD_RS16525 or pssA [WP_003453570.1]

60. Phosphatidylserine decarboxylase (n-C16:0) (PSD160), EC 4.1.1.65
   H+ + phosphatidylserine (dihexadecanoyl, n-C16:0) → CO2 + phosphatidylethanolamine (dihexadecanoyl, n-C16:0)  (cytosol)
   Genes: WP_003474875.1

61. 1-hexadecanoyl-sn-glycerol 3-phosphate O-acyltransferase (n-C16:0) (AGPAT160), EC 2.3.1.51
   1-hexadecanoyl-sn-glycerol 3-phosphate + Palmitoyl-ACP (n-C16:0ACP) → acyl carrier protein + 1,2-dihexadecanoyl-sn-glycerol 3-phosphate  (cytosol)
   Genes: CJD_RS13225 or WP_003475934.1 or CJD_RS14000

62. Lysophospholipase L1 (2-acylglycerophosphotidate, n-C16:0) (LPLIPAL1A160), EC 3.1.1.5
   1-hexadecanoyl-sn-glycerol 3-phosphate + H2O → Glycerol 3-phosphate + H+ + Hexadecanoate (n-C16:0)  (cytosol)
   Genes: (WP_003476454.1 or CJD_RS02775) or CJD_RS17030

63. glycerol-3-phosphate acyltransferase (C16:1) (G3PAT161), EC 2.3.1.15
   Glycerol 3-phosphate + cis-hexadec-9-enoyl-[acyl-carrier protein] (n-C16:1) → 1-hexadec-9-enoyl-sn-glycerol 3-phosphate + acyl carrier protein  (cytosol)
   Genes: unknown gene and CJD_RS09965

64. 1-hexadec-7-enoyl-sn-glycerol 3-phosphate O-acyltransferase (n-C16:1) (AGPAT161), EC 2.3.1.51
   1-hexadec-9-enoyl-sn-glycerol 3-phosphate + cis-hexadec-9-enoyl-[acyl-carrier protein] (n-C16:1) → acyl carrier protein + 1,2-dihexadec-9-enoyl-sn-glycerol 3-phosphate  (cytosol)
   Genes: CJD_RS14000 or WP_003475934.1 or CJD_RS13225

65. CDP-diacylglycerol synthetase (n-C16:1) (DASYN161), EC 2.7.7.41
   CTP + H+ + 1,2-dihexadec-9-enoyl-sn-glycerol 3-phosphate → CDP-1,2-dihexadec-9-enoylglycerol + Diphosphate  (cytosol)
   Genes: CJD_RS16905 or I6G60_RS06865 [WP_003459799.1]

66. Phosphatidylglycerol synthase (n-C16:1) (PGSA161), EC 2.7.8.5
   CDP-1,2-dihexadec-9-enoylglycerol + Glycerol 3-phosphate → CMP + H+ + Phosphatidylglycerophosphate (dihexadec-9-enoyl, n-C16:1)  (cytosol)
   Genes: CJD_RS13805 or CJD_RS12845 or pgsA [WP_003469140.1]

67. Phosphatidylserine syntase (n-C16:1) (PSSA161), EC 2.7.8.8
   CDP-1,2-dihexadec-9-enoylglycerol + L-serine → CMP + H+ + phosphatidylserine (dihexadec-9-enoyl, n-C16:1)  (cytosol)
   Genes: pssA [WP_003453570.1] or CJD_RS16525

68. Phosphatidylserine decarboxylase (n-C16:1) (PSD161), EC 4.1.1.65
   H+ + phosphatidylserine (dihexadec-9-enoyl, n-C16:1) → CO2 + phosphatidylethanolamine (dihexadec-9enoyl, n-C16:1)  (cytosol)
   Genes: WP_003474875.1

69. Lysophospholipase L1 (2-acylglycerophosphotidate, n-C16:1) (LPLIPAL1A161), EC 3.1.1.5
   1-hexadec-9-enoyl-sn-glycerol 3-phosphate + H2O → Glycerol 3-phosphate + H+ + Hexadecenoate (n-C16:1)  (cytosol)
   Genes: (WP_003476454.1 or CJD_RS02775) or CJD_RS17030

70. glycerol-3-phosphate acyltransferase (C18:0) (G3PAT180), EC 2.3.1.15
   Glycerol 3-phosphate + Octadecanoyl-ACP (n-C18:0ACP) → 1-octadecanoyl-sn-glycerol 3-phosphate + acyl carrier protein  (cytosol)
   Genes: CJD_RS09965 and unknown gene

71. 1-octadecanoyl-sn-glycerol 3-phosphate O-acyltransferase (n-C18:0) (AGPAT180), EC 2.3.1.51
   1-octadecanoyl-sn-glycerol 3-phosphate + Octadecanoyl-ACP (n-C18:0ACP) → acyl carrier protein + 1,2-dioctadecanoyl-sn-glycerol 3-phosphate  (cytosol)
   Genes: CJD_RS14000 or WP_003475934.1 or CJD_RS13225

72. Lysophospholipase L1 (2-acylglycerophosphotidate, n-C18:0) (LPLIPAL1A180), EC 3.1.1.5
   1-octadecanoyl-sn-glycerol 3-phosphate + H2O → Glycerol 3-phosphate + H+ + octadecanoate (n-C18:0)  (cytosol)
   Genes: (WP_003476454.1 or CJD_RS02775) or CJD_RS17030

73. glycerol-3-phosphate acyltransferase (C18:1) (G3PAT181), EC 2.3.1.15
   Glycerol 3-phosphate + cis-octadec-11-enoyl-[acyl-carrier protein] (n-C18:1) → 1-octadec-11-enoyl-sn-glycerol 3-phosphate + acyl carrier protein  (cytosol)
   Genes: CJD_RS09965 and unknown gene

74. 1-octadec-7-enoyl-sn-glycerol 3-phosphate O-acyltransferase (n-C18:1) (AGPAT181), EC 2.3.1.51
   1-octadec-11-enoyl-sn-glycerol 3-phosphate + cis-octadec-11-enoyl-[acyl-carrier protein] (n-C18:1) → acyl carrier protein + 1,2-dioctadec-11-enoyl-sn-glycerol 3-phosphate  (cytosol)
   Genes: CJD_RS14000 or WP_003475934.1 or CJD_RS13225

75. CDP-diacylglycerol synthetase (n-C18:1) (DASYN181), EC 2.7.7.41
   CTP + H+ + 1,2-dioctadec-11-enoyl-sn-glycerol 3-phosphate → CDP-1,2-dioctadec-11-enoylglycerol + Diphosphate  (cytosol)
   Genes: I6G60_RS06865 [WP_003459799.1] or CJD_RS16905

76. Phosphatidylglycerol synthase (n-C18:1) (PGSA181), EC 2.7.8.5
   CDP-1,2-dioctadec-11-enoylglycerol + Glycerol 3-phosphate → CMP + H+ + Phosphatidylglycerophosphate (dioctadec-11-enoyl, n-C18:1)  (cytosol)
   Genes: CJD_RS12845 or pgsA [WP_003469140.1] or CJD_RS13805

77. Phosphatidylserine syntase (n-C18:1) (PSSA181), EC 2.7.8.8
   CDP-1,2-dioctadec-11-enoylglycerol + L-serine → CMP + H+ + phosphatidylserine (dioctadec-11-enoyl, n-C18:1)  (cytosol)
   Genes: pssA [WP_003453570.1] or CJD_RS16525

78. Phosphatidylserine decarboxylase (n-C18:1) (PSD181), EC 4.1.1.65
   H+ + phosphatidylserine (dioctadec-11-enoyl, n-C18:1) → CO2 + phosphatidylethanolamine (dioctadec-11-enoyl, n-C18:1)  (cytosol)
   Genes: WP_003474875.1

79. Lysophospholipase L1 (2-acylglycerophosphotidate, n-C18:1) (LPLIPAL1A181), EC 3.1.1.5
   1-octadec-11-enoyl-sn-glycerol 3-phosphate + H2O → Glycerol 3-phosphate + H+ + octadecenoate (n-C18:1)  (cytosol)
   Genes: (CJD_RS02775 or WP_003476454.1) or CJD_RS17030

80. anteisopentadecanoyl-glycerol-3-phosphate O-acyltransferase (G3PATAI15), EC 2.3.1.15
   fa4coa,Anteiso-C15:0 CoA Anteisopentadecanoyl-CoA + Glycerol 3-phosphate + H+ → 1-anteisopentadecanoyl-sn-glycerol 3-phosphate (12-methyl-tetradecanoyl, anteiso-C15) + CoA  (cytosol)
   Genes: CJD_RS09965 and unknown gene

81. anteisopentadecanoyl-1-acylglycerol-3-phosphate O-acyltransferase (ACOAAGPATAI15), EC 2.3.1.51
   1-anteisopentadecanoyl-sn-glycerol 3-phosphate (12-methyl-tetradecanoyl, anteiso-C15) + fa4coa,Anteiso-C15:0 CoA Anteisopentadecanoyl-CoA → CoA + H+ + 1,2-dianteisopentadecanoyl-sn-glycerol 3-phosphate (12-methyl-tetradecanoyl, anteiso-C15)  (cytosol)
   Genes: CJD_RS14000 or CJD_RS13225 or WP_003475934.1

82. anteisopentadecanoyl-phosphatidate cytidylyltransferase (DASYNAI15), EC 2.7.7.41
   CTP + H+ + 1,2-dianteisopentadecanoyl-sn-glycerol 3-phosphate (12-methyl-tetradecanoyl, anteiso-C15) → CDP-1,2-dianteisopentadecanoylglycerol (12-methyl-tetradecanoyl, anteiso-C15) + Diphosphate  (cytosol)
   Genes: CJD_RS16905 or I6G60_RS06865 [WP_003459799.1]

83. anteisopentadecanoyl-CDPdiacylglycerolsn-glycerol-3-phosphate 3-phosphatidyltransferase (PGSAAI15), EC 2.7.8.5
   CDP-1,2-dianteisopentadecanoylglycerol (12-methyl-tetradecanoyl, anteiso-C15) + Glycerol 3-phosphate → CMP + H+ + Phosphatidylglycerophosphate (12-methyl-tetradecanoyl, anteiso-C15)  (cytosol)
   Genes: CJD_RS13805 or CJD_RS12845 or pgsA [WP_003469140.1]

84. anteisopentadecanoyl-CDPdiacylglycerol-serine O-phosphatidyltransferase (PSSAAI15), EC 2.7.8.8
   CDP-1,2-dianteisopentadecanoylglycerol (12-methyl-tetradecanoyl, anteiso-C15) + L-serine → CMP + H+ + Phosphatidylserine (12-methyl-tetradecanoyl, anteiso-C15)  (cytosol)
   Genes: pssA [WP_003453570.1] or CJD_RS16525

85. anteisopentadecanoyl-phosphatidylserine decarboxylase (PSDAI15), EC 4.1.1.65
   H+ + Phosphatidylserine (12-methyl-tetradecanoyl, anteiso-C15) → CO2 + Phosphatidylethanolamine (12-methyl-tetradecanoyl, anteiso-C15)  (cytosol)
   Genes: WP_003474875.1

86. anteisoheptadecanoyl-glycerol-3-phosphate O-acyltransferase (G3PATAI17), EC 2.3.1.15
   fa12coa,Anteiso-C17:0 CoA Anteisoheptadecanoyl-CoA + Glycerol 3-phosphate → 1-anteisoheptadecanoyl-sn-glycerol 3-phosphate (14-methyl-hexadecanoyl, anteiso-C17) + CoA  (cytosol)
   Genes: CJD_RS09965 and unknown gene

87. anteisoheptadecanoyl-1-acylglycerol-3-phosphate O-acyltransferase (ACOAAGPATAI17), EC 2.3.1.51
   1-anteisoheptadecanoyl-sn-glycerol 3-phosphate (14-methyl-hexadecanoyl, anteiso-C17) + fa12coa,Anteiso-C17:0 CoA Anteisoheptadecanoyl-CoA → CoA + 1,2-dianteisoheptadecanoyl-sn-glycerol 3-phosphate (14-methyl-hexadecanoyl, anteiso-C17)  (cytosol)
   Genes: CJD_RS13225 or WP_003475934.1 or CJD_RS14000

88. anteisoheptadecanoyl-phosphatidate cytidylyltransferase (DASYNAI17), EC 2.7.7.41
   CTP + H+ + 1,2-dianteisoheptadecanoyl-sn-glycerol 3-phosphate (14-methyl-hexadecanoyl, anteiso-C17) → CDP-1,2-dianteisoheptadecanoylglycerol (14-methyl-hexadecanoyl, anteiso-C17) + Diphosphate  (cytosol)
   Genes: I6G60_RS06865 [WP_003459799.1] or CJD_RS16905

89. anteisoheptadecanoyl-CDPdiacylglycerolsn-glycerol-3-phosphate 3-phosphatidyltransferase (PGSAAI17), EC 2.7.8.5
   CDP-1,2-dianteisoheptadecanoylglycerol (14-methyl-hexadecanoyl, anteiso-C17) + Glycerol 3-phosphate → CMP + H+ + Phosphatidylglycerophosphate (14-methyl-hexadecanoyl, anteiso-C17)  (cytosol)
   Genes: CJD_RS12845 or pgsA [WP_003469140.1] or CJD_RS13805

90. anteisoheptadecanoyl-Phosphatidylglycerophosphate phosphohydrolase (PGPPAI17), EC 3.1.3.27
   H2O + Phosphatidylglycerophosphate (14-methyl-hexadecanoyl, anteiso-C17) → Phosphatidylglycerol (14-methyl-hexadecanoyl, anteiso-C17) + phosphate  (cytosol)

91. anteisoheptadecanoyl-CDPdiacylglycerol-serine O-phosphatidyltransferase (PSSAAI17), EC 2.7.8.8
   CDP-1,2-dianteisoheptadecanoylglycerol (14-methyl-hexadecanoyl, anteiso-C17) + L-serine → CMP + H+ + Phosphatidylserine (14-methyl-hexadecanoyl, anteiso-C17)  (cytosol)
   Genes: pssA [WP_003453570.1] or CJD_RS16525

92. anteisoheptadecanoyl-phosphatidylserine decarboxylase (PSDAI17), EC 4.1.1.65
   H+ + Phosphatidylserine (14-methyl-hexadecanoyl, anteiso-C17) → CO2 + Phosphatidylethanolamine (14-methyl-hexadecanoyl, anteiso-C17)  (cytosol)
   Genes: WP_003474875.1

93. isotetradecanoyl-glycerol-3-phosphate O-acyltransferase (G3PATI14), EC 2.3.1.15
   Glycerol 3-phosphate + H+ + fa1coa,Iso-C14:0 CoA Isotetradecanoyl-CoA → 1-isotetradecanoyl-sn-glycerol 3-phosphate (12-methyl-tridecanoyl, iso-C14) + CoA  (cytosol)
   Genes: unknown gene and CJD_RS09965

94. isotetradecanoyl-1-acylglycerol-3-phosphate O-acyltransferase (ACOAAGPATI14), EC 2.3.1.51
   1-isotetradecanoyl-sn-glycerol 3-phosphate (12-methyl-tridecanoyl, iso-C14) + fa1coa,Iso-C14:0 CoA Isotetradecanoyl-CoA → CoA + H+ + 1,2-diisotetradecanoyl-sn-glycerol 3-phosphate (12-methyl-tridecanoyl, iso-C14)  (cytosol)
   Genes: CJD_RS14000 or CJD_RS13225 or WP_003475934.1